One subsystem of Model Exported from COBRA Toolbox (hongzhonglu/yeast_GEM_multi_omics_analysis), a genome-scale metabolic model of Saccharomyces cerevisiae S288C: 11 reactions and 8 genes.

1. 4-amino-5-hydroxymethyl-2-methylpyrimidine synthetase
   5'-phosphoribosyl-5-aminoimidazole -> 4-amino-5-hydroxymethyl-2-methylpyrimidine + glycolaldehyde + H+ + phosphate  (cytoplasm)
   Genes: THI5
   Note: model.S(601,2491) curated (PR #222)

2. hydroxymethylpyrimidine kinase (ATP)
   4-amino-5-hydroxymethyl-2-methylpyrimidine + ATP -> 4-amino-2-methyl-5-phosphomethylpyrimidine + ADP + H+  (cytoplasm)
   Genes: THI20 or THI21 or THI22

3. phosphomethylpyrimidine kinase
   4-amino-2-methyl-5-phosphomethylpyrimidine + ATP -> 4-amino-2-methyl-5-diphosphomethylpyrimidine + ADP  (cytoplasm)
   Genes: THI20 or THI21 or THI22

4. thiamine-phosphate diphosphorylase
   4-amino-2-methyl-5-diphosphomethylpyrimidine + 4-methyl-5-(2-phosphonooxyethyl)thiazole + H+ -> diphosphate + TMP  (cytoplasm)
   Genes: THI6

5. thiamine-phosphate kinase
   ATP + TMP -> ADP + TDP  (cytoplasm)

6. thiaminase
   H2O + thiamine -> 4-amino-5-hydroxymethyl-2-methylpyrimidine + 5-(2-hydroxyethyl)-4-methylthiazole + H+  (cytoplasm)

7. thiazole phosphate synthesis (ribose 5-phosphate)
   H+ + L-cysteine + L-glycine + O-acetyl-L-homoserine + ribose-5-phosphate -> 4-methyl-5-(2-phosphonooxyethyl)thiazole + acetate + ammonium + CO2 + gamma-aminobutyrate + 3 H2O + pyruvate  (cytoplasm)

8. thiazole phosphate synthesis (xylulose 5-phosphate)
   D-xylulose 5-phosphate + H+ + L-cysteine + L-glycine + O-acetyl-L-homoserine -> 4-methyl-5-(2-phosphonooxyethyl)thiazole + acetate + ammonium + CO2 + gamma-aminobutyrate + 3 H2O + pyruvate  (cytoplasm)

9. L-cysteine:sulfur-acceptor sulfurtransferase
   (sulfur carrier)-H + L-cysteine <-> L-alanine + (sulfur carrier)-SH  (cytoplasm)
   Genes: NFS1
   Note: added after new annotation (PR #142)

10. Thiamine thiazole synthase (Thiazole biosynthetic enzyme)
   L-glycine + NAD + Sulfur donor <-> 3 H2O + nicotinamide + ADP-5-ethyl-4-methylthiazole-2-carboxylate  (cytoplasm)
   Genes: THI4
   Note: added after new annotation (PR #142) | MetaNetX ID curated (PR #220)

11. farnesyl diphosphatase
   farnesyl diphosphate + H2O -> diphosphate + farnesol  (cytoplasm)
   Genes: PHO8
   Note: New rxns from databases curation (PR #304)

Subsystem: Thiamine metabolism